One subsystem of AGORA2 Rhodococcus equi NBRC 101255, a genome-scale metabolic model of Rhodococcus equi NBRC 101255, version 2.01: 18 reactions and 17 genes.

reaction | equation | compartment | EC | gene rule | PMID
L-aspartate oxidase | L-aspartate + Water + O2 → Hydrogen peroxide + Ammonium + Oxaloacetate | cytosol | 1.4.3.16 | g.208134.CDS.2252 | -
L-aspartate oxidase | L-aspartate + O2 → Hydrogen peroxide + proton + Iminoaspartate | cytosol | 1.4.3.16 | g.208134.CDS.2252 | -
quinolinate synthase | Dihydroxyacetone phosphate + Iminoaspartate → 2 Water + hydrogenphosphate + quinolinate(2-) | cytosol | 4.1.99.- | g.208134.CDS.2114 | -
Nicotinate-Nucleotide Diphosphorylase (Carboxylating) | 2 proton + 5-Phospho-alpha-D-ribose 1-diphosphate + quinolinate(2-) → Carbon dioxide + Nicotinate D-ribonucleotide + Diphosphate | cytosol | 2.4.2.19 | g.208134.CDS.2766 | -
Nicotinate-Nucleotide Adenylyltransferase | ATP + proton + Nicotinate D-ribonucleotide → Deamino-NAD+ + Diphosphate | cytosol | 2.7.7.1, 2.7.7.18 | g.208134.CDS.3497 or g.208134.CDS.3497 | -
NAD synthase (nh3) | ATP + Deamino-NAD+ + Ammonium → AMP + proton + Nicotinamide adenine dinucleotide + Diphosphate | cytosol | 6.3.1.5, 6.3.5.1 | g.208134.CDS.3130 | -
Nicotinate-nucleotide dimethylbenzimidazole phosphoribosyltransferase | 5,6-Dimethylbenzimidazole + Nicotinate D-ribonucleotide → N1-(5-Phospho-alpha-D-ribosyl)-5,6-dimethylbenzimidazole + proton + Nicotinate | cytosol | 2.4.2.21 | g.208134.CDS.2570 | -
NAPRTase | proton + Nicotinate + 5-Phospho-alpha-D-ribose 1-diphosphate → Nicotinate D-ribonucleotide + Diphosphate | cytosol | 2.4.2.11 | g.208134.CDS.1161 | -
Nicotinate D-Ribonucleotide Phosphohydrolase | Water + Nicotinate D-ribonucleotide → Nicotinate D-ribonucleoside + hydrogenphosphate | cytosol | 3.1.3.-, 3.1.3.5 | g.208134.CDS.214 | -
nucleotide phosphatase | proton + Nicotinate + alpha-D-Ribose 1-phosphate ⇌ Nicotinate D-ribonucleoside + hydrogenphosphate | cytosol | 2.4.2.1 | g.208134.CDS.3115 | -
NAD Kinase | ATP + Nicotinamide adenine dinucleotide → ADP + proton + Nicotinamide adenine dinucleotide phosphate | cytosol | 2.7.1.23 | g.208134.CDS.2320 | -
NAD kinase (dTTP) | dTTP + Nicotinamide adenine dinucleotide → dTDP + proton + Nicotinamide adenine dinucleotide phosphate | cytosol | 2.7.1.23 | g.208134.CDS.2320 | -
nicotinamide-nucleotide adenylyltransferase | ATP + proton + NMN → Nicotinamide adenine dinucleotide + Diphosphate | cytosol | 2.7.7.1, 2.7.7.18 | g.208134.CDS.1195 or g.208134.CDS.3497 | -
NMN phosphatase | ADP + proton + NMN → ATP + N-Ribosylnicotinamide | cytosol | 3.1.3.2 | g.208134.CDS.1195 or g.208134.CDS.2705 | -
Purine-Nucleoside Phosphorylase | hydrogenphosphate + N-Ribosylnicotinamide ⇌ proton + Nicotinamide + alpha-D-Ribose 1-phosphate | cytosol | 2.4.2.-, 2.4.2.1 | g.208134.CDS.3115 | -
nicotinamidase | Water + Nicotinamide → Nicotinate + Ammonium | cytosol | 3.5.1.19 | g.208134.CDS.1034 or g.208134.CDS.2202 | -
NAD(P) transhydrogenase (B-specific) | Nicotinamide adenine dinucleotide + Nicotinamide adenine dinucleotide phosphate - reduced ⇌ Nicotinamide adenine dinucleotide - reduced + Nicotinamide adenine dinucleotide phosphate | cytosol | 1.6.1.1 | (g.208134.CDS.1610 or g.208134.CDS.1739) or g.208134.CDS.1614 | -
NAD(P) transhydrogenase | 2 proton [extracellular space] + Nicotinamide adenine dinucleotide - reduced [cytosol] + Nicotinamide adenine dinucleotide phosphate [cytosol] → 2 proton [cytosol] + Nicotinamide adenine dinucleotide [cytosol] + Nicotinamide adenine dinucleotide phosphate - reduced [cytosol] | several | 1.6.1.1 | (g.208134.CDS.1610 or g.208134.CDS.1739) and g.208134.CDS.1614 | -

Genes: g.208134.CDS.2252, g.208134.CDS.2320, g.208134.CDS.3130, g.208134.CDS.1161, g.208134.CDS.1195, g.208134.CDS.3497, g.208134.CDS.2705, g.208134.CDS.1034, g.208134.CDS.2202, g.208134.CDS.2570, g.208134.CDS.2766, g.208134.CDS.3115, g.208134.CDS.214, g.208134.CDS.2114, g.208134.CDS.1610, g.208134.CDS.1739, g.208134.CDS.1614

Subsystem: NAD metabolism